Path2Models BMID000000140555: Lipoic acid metabolism
Organism: Brucella melitensis (strain M5-90)
4 reactions and 2 genes.
The model assigns no subsystems; reactions are grouped by the KEGG pathway of their KEGG reaction, so a group may be only a fragment of its pathway. Arrows are two-way because the pipeline did not curate directions.

- 2 5'-deoxyadenosine + 2 L-methionine zwitterion + a [lipoyl-carrier protein] N6-lipoyl-L-lysine <=> 2 S-adenosyl-L-methionine + Protein N6-(octanoyl)lysine + 2 a sulfur acceptor in the intracellular. protein N6-(octanoyl)lysine:sulfur sulfurtransferase (EC 2.8.1.8), encoded by BM590_A1122.
- apoprotein + octanoyl-[acyl-carrier protein] <=> Protein N6-(octanoyl)lysine + holo-[acyl-carrier protein] in the intracellular. octanoyl-[acp]:protein N6-octanoyltransferase (EC 2.3.1.181), encoded by BM590_B0561.
- holo-[acyl-carrier protein] + a [lipoyl-carrier protein] N6-lipoyl-L-lysine <=> Lipoyl-[acp] + apoprotein in the intracellular. lipoyl-[acp]:protein N6-lipoyltransferase (EC 2.3.1.181), encoded by BM590_B0561.
- 2 5'-deoxyadenosine + 2 L-methionine zwitterion + Lipoyl-[acp] <=> 2 S-adenosyl-L-methionine + 2 a sulfur acceptor + octanoyl-[acyl-carrier protein] in the intracellular. octanoyl-[acp]:sulfur sulfurtransferase (EC 2.8.1.8), encoded by BM590_A1122.

Genes: BM590_A1122, BM590_B0561